Glycerophospholipid metabolism in Campylobacter jejuni str NCCP No 15742
Subsystem of AGORA2 Campylobacter jejuni str NCCP No 15742, a genome-scale metabolic model of Campylobacter jejuni str NCCP No 15742, version 2.01. It holds 139 reactions and 36 genes.

1. S-adenosylhomocysteine nucleosidase, EC 3.2.2.9
   S-Adenosyl-L-homocysteine + H2O => Adenine + S-Ribosyl-L-homocysteine  (cytosol)

2. 14-methyl-hexa-decanoyl-ACP[acyl-carrier-protein] transferase, EC 2.3.1.180
   14-methyl-hexa-decanoyl-ACP + CoA <=> acyl carrier protein + fa12coa,Anteiso-C17:0 CoA Anteisoheptadecanoyl-CoA  (cytosol)
   Genes: WP_004308234.1 or H463_RS0100570

3. 2-methylbutanoyl-CoA[acyl-carrier-protein] transferase, EC 2.3.1.180
   2-methylbutanoyl-CoA(4-) + acyl carrier protein <=> 2-methylbutanoyl-ACP,2-methylbutyryl-ACP + CoA  (cytosol)
   Genes: WP_004308234.1 or H463_RS0100570

4. 12-methyl-tetra-decanoyl-ACP[acyl-carrier-protein] transferase, EC 2.3.1.180
   12-methyl-tetra-decanoyl-ACP + CoA <=> acyl carrier protein + fa4coa,Anteiso-C15:0 CoA Anteisopentadecanoyl-CoA  (cytosol)
   Genes: H463_RS0100570 or WP_004308234.1

5. 2-methylpropionyl-CoA[acyl-carrier-protein] transferase, EC 2.3.1.180
   acyl carrier protein + isobutyryl-CoA(4-) <=> 2-methylpropionyl-ACP,isobutyryl-ACP + CoA  (cytosol)
   Genes: H463_RS0100570 or WP_004308234.1

6. 14-methyl-pentadecanoyl-ACP[acyl-carrier-protein] transferase, EC 2.3.1.180
   14-methyl-pentadecanoyl-ACP + CoA <=> acyl carrier protein + fa6coa,Iso-C16:0 CoA Isohexadecanoyl-CoA  (cytosol)
   Genes: WP_004308234.1 or H463_RS0100570

7. 15-methyl-hexa-decanoyl-ACP[acyl-carrier-protein] transferase, EC 2.3.1.180
   15-methyl-hexa-decanoyl-ACP + CoA <=> acyl carrier protein + fa11coa, Iso-C17:0 CoA Isoheptadecanoyl-CoA  (cytosol)
   Genes: WP_004308234.1 or H463_RS0100570

8. 13-methyl-tetra-decanoyl-ACP[acyl-carrier-protein] transferase, EC 2.3.1.180
   13-methyl-tetra-decanoyl-ACP + CoA <=> acyl carrier protein + fa3coa,Iso-C15:0 CoA Isopentadecanoyl-CoA  (cytosol)
   Genes: WP_004308234.1 or H463_RS0100570

9. 12-methyl-tridecanoyl-ACP[acyl-carrier-protein] transferase, EC 2.3.1.180
   12-methyl-tridecanoyl-ACP + CoA <=> acyl carrier protein + fa1coa,Iso-C14:0 CoA Isotetradecanoyl-CoA  (cytosol)
   Genes: WP_004308234.1 or H463_RS0100570

10. 3-methylbutanoyl-CoA[acyl-carrier-protein] transferase, EC 2.3.1.180
   acyl carrier protein + Isovaleryl-CoA <=> 3-methylbutanoyl-ACP,isovaleryl-ACP + CoA  (cytosol)
   Genes: WP_004308234.1 or H463_RS0100570

11. Malonyl CoAacyl carrier protein S malonyltransferase
   acyl carrier protein + Malonyl-CoA => CoA + Malonyl-[acyl-carrier protein]  (cytosol)
   Genes: WP_004308234.1 or H463_RS0100570

12. hexadecanoyl-ACP[acyl-carrier-protein] transferase, EC 2.3.1.180
   CoA + Palmitoyl-ACP (n-C16:0ACP) <=> acyl carrier protein + Palmitoyl-CoA (n-C16:0CoA)  (cytosol)
   Genes: WP_004308234.1 or H463_RS0100570

13. stearyl-ACP[acyl-carrier-protein] transferase, EC 2.3.1.180
   CoA + Octadecanoyl-ACP (n-C18:0ACP) <=> acyl carrier protein + Stearoyl-CoA (n-C18:0CoA)  (cytosol)
   Genes: WP_004308234.1 or H463_RS0100570

14. tetradecanoyl-ACP[acyl-carrier-protein] transferase, EC 2.3.1.180
   CoA + Myristoyl-ACP (n-C14:0ACP) <=> acyl carrier protein + Tetradecanoyl-CoA (n-C14:0CoA)  (cytosol)
   Genes: H463_RS0100570 or WP_004308234.1

15. myristoyl-1-acylglycerol-3-phosphate O-acyltransferase, EC 2.3.1.51
   1-tetradecanoyl-sn-glycerol 3-phosphate + Tetradecanoyl-CoA (n-C14:0CoA) => CoA + 1,2-ditetradecanoyl-sn-glycerol 3-phosphate  (cytosol)
   Genes: WP_002867672.1 or H463_RS0102550

16. CDP-diacylglycerol synthetase (n-C14:0), EC 2.7.7.41
   CTP + H+ + 1,2-ditetradecanoyl-sn-glycerol 3-phosphate => CDP-1,2-ditetradecanoylglycerol + Diphosphate  (cytosol)
   Genes: WP_002888102.1 or H463_RS0106635

17. Phosphatidylglycerol synthase (n-C14:0), EC 2.7.8.5
   CDP-1,2-ditetradecanoylglycerol + Glycerol 3-phosphate => CMP + H+ + Phosphatidylglycerophosphate (ditetradecanoyl, n-C14:0)  (cytosol)
   Genes: WP_002853053.1 or H463_RS0105295

18. phosphatidylglycerol phosphate phosphatase (n-C14:0), EC 3.1.3.27
   H2O + Phosphatidylglycerophosphate (ditetradecanoyl, n-C14:0) => Phosphatidylglycerol (ditetradecanoyl, n-C14:0) + phosphate  (cytosol)
   Genes: H463_RS0107745 or WP_002851418.1

19. Phosphatidylserine syntase (n-C14:0), EC 2.7.8.8
   CDP-1,2-ditetradecanoylglycerol + L-serine => CMP + H+ + phosphatidylserine (ditetradecanoyl, n-C14:0)  (cytosol)
   Genes: WP_002859122.1 or H463_RS0105530

20. Phosphatidylserine decarboxylase (n-C14:0), EC 4.1.1.65
   H+ + phosphatidylserine (ditetradecanoyl, n-C14:0) => CO2 + phosphatidylethanolamine (ditetradecanoyl, n-C14:0)  (cytosol)
   Genes: WP_002859524.1 or H463_RS0104165 or WP_020247033.1

21. stearoyl-1-acylglycerol-3-phosphate O-acyltransferase, EC 2.3.1.51
   1-octadecanoyl-sn-glycerol 3-phosphate + Stearoyl-CoA (n-C18:0CoA) => CoA + 1,2-dioctadecanoyl-sn-glycerol 3-phosphate  (cytosol)
   Genes: WP_002867672.1 or H463_RS0102550

22. CDP-diacylglycerol synthetase (n-C18:0), EC 2.7.7.41
   CTP + H+ + 1,2-dioctadecanoyl-sn-glycerol 3-phosphate => CDP-1,2-dioctadecanoylglycerol + Diphosphate  (cytosol)
   Genes: WP_002888102.1 or H463_RS0106635

23. Phosphatidylglycerol synthase (n-C18:0), EC 2.7.8.5
   CDP-1,2-dioctadecanoylglycerol + Glycerol 3-phosphate => CMP + H+ + Phosphatidylglycerophosphate (dioctadecanoyl, n-C18:0)  (cytosol)
   Genes: H463_RS0105295 or WP_002853053.1

24. phosphatidylglycerol phosphate phosphatase (n-C18:0), EC 3.1.3.27
   H2O + Phosphatidylglycerophosphate (dioctadecanoyl, n-C18:0) => Phosphatidylglycerol (dioctadecanoyl, n-C18:0) + phosphate  (cytosol)
   Genes: H463_RS0107745 or WP_002851418.1

25. stearoyl-cardiolipin synthase, EC 2.7.8.-
   2 Phosphatidylglycerol (dioctadecanoyl, n-C18:0) <=> cardiolipin (tetraoctadecanoyl, n-C18:0) + Glycerol  (cytosol)

26. anteisoheptadecanoyl-cardiolipin synthase, EC 2.7.8.-
   2 Phosphatidylglycerol (14-methyl-hexadecanoyl, anteiso-C17) <=> cardiolipin (14-methyl-hexadecanoyl, anteiso-C17) + Glycerol  (cytosol)

27. isoheptadecanoyl-cardiolipin synthase, EC 2.7.8.-
   2 Phosphatidylglycerol (15-methyl-hexadecanoyl, iso-C17) <=> cardiolipin (15-methyl-hexadecanoyl, iso-C17) + Glycerol  (cytosol)

28. Phosphatidylserine syntase (n-C18:0), EC 2.7.8.8
   CDP-1,2-dioctadecanoylglycerol + L-serine => CMP + H+ + phosphatidylserine (dioctadecanoyl, n-C18:0)  (cytosol)
   Genes: WP_002859122.1 or H463_RS0105530

29. Phosphatidylserine decarboxylase (n-C18:0), EC 4.1.1.65
   H+ + phosphatidylserine (dioctadecanoyl, n-C18:0) => CO2 + phosphatidylethanolamine (dioctadecanoyl, n-C18:0)  (cytosol)
   Genes: H463_RS0104165 or WP_002859524.1 or WP_020247033.1

30. palmitoyl-1-acylglycerol-3-phosphate O-acyltransferase, EC 2.3.1.51
   1-hexadecanoyl-sn-glycerol 3-phosphate + Palmitoyl-CoA (n-C16:0CoA) => CoA + 1,2-dihexadecanoyl-sn-glycerol 3-phosphate  (cytosol)
   Genes: WP_002867672.1 or H463_RS0102550

31. CDP-diacylglycerol synthetase (n-C16:0), EC 2.7.7.41
   CTP + H+ + 1,2-dihexadecanoyl-sn-glycerol 3-phosphate => CDP-1,2-dihexadecanoylglycerol + Diphosphate  (cytosol)
   Genes: H463_RS0106635 or WP_002888102.1

32. Phosphatidylglycerol synthase (n-C16:0), EC 2.7.8.5
   CDP-1,2-dihexadecanoylglycerol + Glycerol 3-phosphate => CMP + H+ + Phosphatidylglycerophosphate (dihexadecanoyl, n-C16:0)  (cytosol)
   Genes: H463_RS0105295 or WP_002853053.1

33. phosphatidylglycerol phosphate phosphatase (n-C16:0), EC 3.1.3.27
   H2O + Phosphatidylglycerophosphate (dihexadecanoyl, n-C16:0) => Phosphatidylglycerol (dihexadecanoyl, n-C16:0) + phosphate  (cytosol)
   Genes: WP_002851418.1 or H463_RS0107745

34. Phosphatidylserine syntase (n-C16:0), EC 2.7.8.8
   CDP-1,2-dihexadecanoylglycerol + L-serine => CMP + H+ + phosphatidylserine (dihexadecanoyl, n-C16:0)  (cytosol)
   Genes: H463_RS0105530 or WP_002859122.1

35. Phosphatidylserine decarboxylase (n-C16:0), EC 4.1.1.65
   H+ + phosphatidylserine (dihexadecanoyl, n-C16:0) => CO2 + phosphatidylethanolamine (dihexadecanoyl, n-C16:0)  (cytosol)
   Genes: WP_002859524.1 or H463_RS0104165 or WP_020247033.1

36. isotetradecanoyl-1-acylglycerol-3-phosphate O-acyltransferase, EC 2.3.1.51
   1-isotetradecanoyl-sn-glycerol 3-phosphate (12-methyl-tridecanoyl, iso-C14) + fa1coa,Iso-C14:0 CoA Isotetradecanoyl-CoA => CoA + H+ + 1,2-diisotetradecanoyl-sn-glycerol 3-phosphate (12-methyl-tridecanoyl, iso-C14)  (cytosol)
   Genes: WP_002867672.1 or H463_RS0102550

37. isotetradecanoyl-phosphatidate cytidylyltransferase, EC 2.7.7.41
   CTP + H+ + 1,2-diisotetradecanoyl-sn-glycerol 3-phosphate (12-methyl-tridecanoyl, iso-C14) => CDP-1,2-diisotetradecanoylglycerol (12-methyl-tridecanoyl, iso-C14) + Diphosphate  (cytosol)
   Genes: H463_RS0106635 or WP_002888102.1

38. isotetradecanoyl-CDPdiacylglycerolsn-glycerol-3-phosphate 3-phosphatidyltransferase, EC 2.7.8.5
   CDP-1,2-diisotetradecanoylglycerol (12-methyl-tridecanoyl, iso-C14) + Glycerol 3-phosphate => CMP + H+ + Phosphatidylglycerophosphate (12-methyltridecanoyl, iso-C14)  (cytosol)
   Genes: WP_002853053.1 or H463_RS0105295

39. isotetradecanoyl-Phosphatidylglycerophosphate phosphohydrolase, EC 3.1.3.27
   H2O + Phosphatidylglycerophosphate (12-methyltridecanoyl, iso-C14) => Phosphatidylglycerol (12-methyltridecanoyl, iso-C14) + phosphate  (cytosol)
   Genes: H463_RS0107745 or WP_002851418.1

40. isotetradecanoyl-CDPdiacylglycerol-serine O-phosphatidyltransferase, EC 2.7.8.8
   CDP-1,2-diisotetradecanoylglycerol (12-methyl-tridecanoyl, iso-C14) + L-serine => CMP + H+ + Phosphatidylserine (12-methyl-tridecanoyl, iso-C14)  (cytosol)
   Genes: WP_002859122.1 or H463_RS0105530

41. isotetradecanoyl-phosphatidylserine decarboxylase, EC 4.1.1.65
   H+ + Phosphatidylserine (12-methyl-tridecanoyl, iso-C14) => CO2 + Phosphatidylethanolamine (12-methyl-tridecanoyl, iso-C14)  (cytosol)
   Genes: WP_002859524.1 or H463_RS0104165 or WP_020247033.1

42. isotetradecanoyl-glycerol-3-phosphate O-acyltransferase, EC 2.3.1.15
   Glycerol 3-phosphate + H+ + fa1coa,Iso-C14:0 CoA Isotetradecanoyl-CoA => 1-isotetradecanoyl-sn-glycerol 3-phosphate (12-methyl-tridecanoyl, iso-C14) + CoA  (cytosol)
   Genes: WP_002860289.1 or (H463_RS0101580 and H463_RS0101720)

43. isopentadecanoyl-1-acylglycerol-3-phosphate O-acyltransferase, EC 2.3.1.51
   1-isopentadecanoyl-sn-glycerol 3-phosphate (13-methyl-tetradecanoyl, iso-C15) + fa3coa,Iso-C15:0 CoA Isopentadecanoyl-CoA => CoA + H+ + 1,2-diisopentadecanoyl-sn-glycerol 3-phosphate (13-methyl-tetradecanoyl, iso-C15)  (cytosol)
   Genes: WP_002867672.1 or H463_RS0102550

44. isopentadecanoyl-phosphatidate cytidylyltransferase, EC 2.7.7.41
   CTP + H+ + 1,2-diisopentadecanoyl-sn-glycerol 3-phosphate (13-methyl-tetradecanoyl, iso-C15) => CDP-1,2-diisopentadecanoylglycerol (13-methyl-tetradecanoyl, iso-C15) + Diphosphate  (cytosol)
   Genes: WP_002888102.1 or H463_RS0106635

45. isopentadecanoyl-CDPdiacylglycerolsn-glycerol-3-phosphate 3-phosphatidyltransferase, EC 2.7.8.5
   CDP-1,2-diisopentadecanoylglycerol (13-methyl-tetradecanoyl, iso-C15) + Glycerol 3-phosphate => CMP + H+ + Phosphatidylglycerophosphate (13-methyltetradecanoyl, iso-C15)  (cytosol)
   Genes: WP_002853053.1 or H463_RS0105295

46. isopentadecanoyl-Phosphatidylglycerophosphate phosphohydrolase, EC 3.1.3.27
   H2O + Phosphatidylglycerophosphate (13-methyltetradecanoyl, iso-C15) => Phosphatidylglycerol (13-methyltetradecanoyl, iso-C15) + phosphate  (cytosol)
   Genes: WP_002851418.1 or H463_RS0107745

47. isopentadecanoyl-CDPdiacylglycerol-serine O-phosphatidyltransferase, EC 2.7.8.8
   CDP-1,2-diisopentadecanoylglycerol (13-methyl-tetradecanoyl, iso-C15) + L-serine => CMP + H+ + Phosphatidylserine (13-methyl-tetradecanoyl, iso-C15)  (cytosol)
   Genes: WP_002859122.1 or H463_RS0105530

48. isopentadecanoyl-phosphatidylserine decarboxylase, EC 4.1.1.65
   H+ + Phosphatidylserine (13-methyl-tetradecanoyl, iso-C15) => CO2 + Phosphatidylethanolamine (13-methyl-tetradecanoyl, iso-C15)  (cytosol)
   Genes: WP_020247033.1 or WP_002859524.1 or H463_RS0104165

49. isopentadecanoyl-glycerol-3-phosphate O-acyltransferase, EC 2.3.1.15
   Glycerol 3-phosphate + H+ + fa3coa,Iso-C15:0 CoA Isopentadecanoyl-CoA => 1-isopentadecanoyl-sn-glycerol 3-phosphate (13-methyl-tetradecanoyl, iso-C15) + CoA  (cytosol)
   Genes: WP_002860289.1 or (H463_RS0101580 and H463_RS0101720)

50. isoheptadecanoyl-1-acylglycerol-3-phosphate O-acyltransferase, EC 2.3.1.51
   1-isoheptadecanoyl-sn-glycerol 3-phosphate (15-methyl-hexadecanoyl, iso-C17) + fa11coa, Iso-C17:0 CoA Isoheptadecanoyl-CoA => CoA + 1,2-diisoheptadecanoyl-sn-glycerol 3-phosphate (15-methyl-hexadecanoyl, iso-C17)  (cytosol)
   Genes: WP_002867672.1 or H463_RS0102550

51. isoheptadecanoyl-phosphatidate cytidylyltransferase, EC 2.7.7.41
   CTP + H+ + 1,2-diisoheptadecanoyl-sn-glycerol 3-phosphate (15-methyl-hexadecanoyl, iso-C17) => CDP-1,2-diisoheptadecanoylglycerol (15-methyl-hexadecanoyl, iso-C17) + Diphosphate  (cytosol)
   Genes: H463_RS0106635 or WP_002888102.1

52. isoheptadecanoyl-CDPdiacylglycerolsn-glycerol-3-phosphate 3-phosphatidyltransferase, EC 2.7.8.5
   CDP-1,2-diisoheptadecanoylglycerol (15-methyl-hexadecanoyl, iso-C17) + Glycerol 3-phosphate => CMP + H+ + Phosphatidylglycerophosphate (15-methyl-hexadecanoyl, iso-C17)  (cytosol)
   Genes: H463_RS0105295 or WP_002853053.1

53. isoheptadecanoyl-Phosphatidylglycerophosphate phosphohydrolase, EC 3.1.3.27
   H2O + Phosphatidylglycerophosphate (15-methyl-hexadecanoyl, iso-C17) => Phosphatidylglycerol (15-methyl-hexadecanoyl, iso-C17) + phosphate  (cytosol)
   Genes: WP_002851418.1 or H463_RS0107745

54. isoheptadecanoyl-CDPdiacylglycerol-serine O-phosphatidyltransferase, EC 2.7.8.8
   CDP-1,2-diisoheptadecanoylglycerol (15-methyl-hexadecanoyl, iso-C17) + L-serine => CMP + H+ + Phosphatidylserine (15-methyl-hexadecanoyl, iso-C17)  (cytosol)
   Genes: H463_RS0105530 or WP_002859122.1

55. isoheptadecanoyl-phosphatidylserine decarboxylase, EC 4.1.1.65
   H+ + Phosphatidylserine (15-methyl-hexadecanoyl, iso-C17) => CO2 + Phosphatidylethanolamine (15-methyl-hexadecanoyl, iso-C17)  (cytosol)
   Genes: H463_RS0104165 or WP_002859524.1 or WP_020247033.1

56. isoheptadecanoyl-glycerol-3-phosphate O-acyltransferase, EC 2.3.1.15
   Glycerol 3-phosphate + fa11coa, Iso-C17:0 CoA Isoheptadecanoyl-CoA => 1-isoheptadecanoyl-sn-glycerol 3-phosphate (15-methyl-hexadecanoyl, iso-C17) + CoA  (cytosol)
   Genes: WP_002860289.1 or (H463_RS0101580 and H463_RS0101720)

57. isohexadecanoyl-1-acylglycerol-3-phosphate O-acyltransferase, EC 2.3.1.51
   1-isohexadecanoyl-sn-glycerol 3-phosphate (14-methyl-pentadecanoyl, iso-C16) + fa6coa,Iso-C16:0 CoA Isohexadecanoyl-CoA => CoA + H+ + 1,2-diisohexadecanoyl-sn-glycerol 3-phosphate (14-methyl-pentadecanoyl, iso-C16)  (cytosol)
   Genes: H463_RS0102550 or WP_002867672.1

58. isohexadecanoyl-phosphatidate cytidylyltransferase, EC 2.7.7.41
   CTP + H+ + 1,2-diisohexadecanoyl-sn-glycerol 3-phosphate (14-methyl-pentadecanoyl, iso-C16) => CDP-1,2-diisohexadecanoylglycerol (14-methyl-pentadecanoyl, iso-C16) + Diphosphate  (cytosol)
   Genes: WP_002888102.1 or H463_RS0106635

59. isohexadecanoyl-CDPdiacylglycerolsn-glycerol-3-phosphate 3-phosphatidyltransferase, EC 2.7.8.5
   CDP-1,2-diisohexadecanoylglycerol (14-methyl-pentadecanoyl, iso-C16) + Glycerol 3-phosphate => CMP + H+ + Phosphatidylglycerophosphate (14-methylpentadecanoyl, iso-C16)  (cytosol)
   Genes: H463_RS0105295 or WP_002853053.1

60. isohexadecanoyl-Phosphatidylglycerophosphate phosphohydrolase, EC 3.1.3.27
   H2O + Phosphatidylglycerophosphate (14-methylpentadecanoyl, iso-C16) => Phosphatidylglycerol (14-methylpentadecanoyl, iso-C16) + phosphate  (cytosol)
   Genes: H463_RS0107745 or WP_002851418.1

61. isohexadecanoyl-CDPdiacylglycerol-serine O-phosphatidyltransferase, EC 2.7.8.8
   CDP-1,2-diisohexadecanoylglycerol (14-methyl-pentadecanoyl, iso-C16) + L-serine => CMP + H+ + Phosphatidylserine (14-methyl-pentadecanoyl, iso-C16)  (cytosol)
   Genes: WP_002859122.1 or H463_RS0105530

62. isohexadecanoyl-phosphatidylserine decarboxylase, EC 4.1.1.65
   H+ + Phosphatidylserine (14-methyl-pentadecanoyl, iso-C16) => CO2 + Phosphatidylethanolamine (14-methyl-pentadecanoyl, iso-C16)  (cytosol)
   Genes: WP_020247033.1 or H463_RS0104165 or WP_002859524.1

63. isohexadecanoyl-glycerol-3-phosphate O-acyltransferase, EC 2.3.1.15
   Glycerol 3-phosphate + H+ + fa6coa,Iso-C16:0 CoA Isohexadecanoyl-CoA => 1-isohexadecanoyl-sn-glycerol 3-phosphate (14-methyl-pentadecanoyl, iso-C16) + CoA  (cytosol)
   Genes: WP_002860289.1 or (H463_RS0101720 and H463_RS0101580)

64. anteisopentadecanoyl-1-acylglycerol-3-phosphate O-acyltransferase, EC 2.3.1.51
   1-anteisopentadecanoyl-sn-glycerol 3-phosphate (12-methyl-tetradecanoyl, anteiso-C15) + fa4coa,Anteiso-C15:0 CoA Anteisopentadecanoyl-CoA => CoA + H+ + 1,2-dianteisopentadecanoyl-sn-glycerol 3-phosphate (12-methyl-tetradecanoyl, anteiso-C15)  (cytosol)
   Genes: WP_002867672.1 or H463_RS0102550

65. anteisopentadecanoyl-phosphatidate cytidylyltransferase, EC 2.7.7.41
   CTP + H+ + 1,2-dianteisopentadecanoyl-sn-glycerol 3-phosphate (12-methyl-tetradecanoyl, anteiso-C15) => CDP-1,2-dianteisopentadecanoylglycerol (12-methyl-tetradecanoyl, anteiso-C15) + Diphosphate  (cytosol)
   Genes: H463_RS0106635 or WP_002888102.1

66. anteisopentadecanoyl-CDPdiacylglycerolsn-glycerol-3-phosphate 3-phosphatidyltransferase, EC 2.7.8.5
   CDP-1,2-dianteisopentadecanoylglycerol (12-methyl-tetradecanoyl, anteiso-C15) + Glycerol 3-phosphate => CMP + H+ + Phosphatidylglycerophosphate (12-methyl-tetradecanoyl, anteiso-C15)  (cytosol)
   Genes: H463_RS0105295 or WP_002853053.1

67. anteisopentadecanoyl-Phosphatidylglycerophosphate phosphohydrolase, EC 3.1.3.27
   H2O + Phosphatidylglycerophosphate (12-methyl-tetradecanoyl, anteiso-C15) => Phosphatidylglycerol (12-methyl-tetradecanoyl, anteiso-C15) + phosphate  (cytosol)
   Genes: WP_002851418.1 or H463_RS0107745

68. anteisopentadecanoyl-CDPdiacylglycerol-serine O-phosphatidyltransferase, EC 2.7.8.8
   CDP-1,2-dianteisopentadecanoylglycerol (12-methyl-tetradecanoyl, anteiso-C15) + L-serine => CMP + H+ + Phosphatidylserine (12-methyl-tetradecanoyl, anteiso-C15)  (cytosol)
   Genes: H463_RS0105530 or WP_002859122.1

69. anteisopentadecanoyl-phosphatidylserine decarboxylase, EC 4.1.1.65
   H+ + Phosphatidylserine (12-methyl-tetradecanoyl, anteiso-C15) => CO2 + Phosphatidylethanolamine (12-methyl-tetradecanoyl, anteiso-C15)  (cytosol)
   Genes: WP_020247033.1 or WP_002859524.1 or H463_RS0104165

70. anteisopentadecanoyl-glycerol-3-phosphate O-acyltransferase, EC 2.3.1.15
   fa4coa,Anteiso-C15:0 CoA Anteisopentadecanoyl-CoA + Glycerol 3-phosphate + H+ => 1-anteisopentadecanoyl-sn-glycerol 3-phosphate (12-methyl-tetradecanoyl, anteiso-C15) + CoA  (cytosol)
   Genes: WP_002860289.1 or (H463_RS0101580 and H463_RS0101720)

71. anteisoheptadecanoyl-1-acylglycerol-3-phosphate O-acyltransferase, EC 2.3.1.51
   1-anteisoheptadecanoyl-sn-glycerol 3-phosphate (14-methyl-hexadecanoyl, anteiso-C17) + fa12coa,Anteiso-C17:0 CoA Anteisoheptadecanoyl-CoA => CoA + 1,2-dianteisoheptadecanoyl-sn-glycerol 3-phosphate (14-methyl-hexadecanoyl, anteiso-C17)  (cytosol)
   Genes: WP_002867672.1 or H463_RS0102550

72. anteisoheptadecanoyl-phosphatidate cytidylyltransferase, EC 2.7.7.41
   CTP + H+ + 1,2-dianteisoheptadecanoyl-sn-glycerol 3-phosphate (14-methyl-hexadecanoyl, anteiso-C17) => CDP-1,2-dianteisoheptadecanoylglycerol (14-methyl-hexadecanoyl, anteiso-C17) + Diphosphate  (cytosol)
   Genes: WP_002888102.1 or H463_RS0106635

73. anteisoheptadecanoyl-CDPdiacylglycerolsn-glycerol-3-phosphate 3-phosphatidyltransferase, EC 2.7.8.5
   CDP-1,2-dianteisoheptadecanoylglycerol (14-methyl-hexadecanoyl, anteiso-C17) + Glycerol 3-phosphate => CMP + H+ + Phosphatidylglycerophosphate (14-methyl-hexadecanoyl, anteiso-C17)  (cytosol)
   Genes: H463_RS0105295 or WP_002853053.1

74. anteisoheptadecanoyl-Phosphatidylglycerophosphate phosphohydrolase, EC 3.1.3.27
   H2O + Phosphatidylglycerophosphate (14-methyl-hexadecanoyl, anteiso-C17) => Phosphatidylglycerol (14-methyl-hexadecanoyl, anteiso-C17) + phosphate  (cytosol)
   Genes: WP_002851418.1 or H463_RS0107745

75. anteisoheptadecanoyl-CDPdiacylglycerol-serine O-phosphatidyltransferase, EC 2.7.8.8
   CDP-1,2-dianteisoheptadecanoylglycerol (14-methyl-hexadecanoyl, anteiso-C17) + L-serine => CMP + H+ + Phosphatidylserine (14-methyl-hexadecanoyl, anteiso-C17)  (cytosol)
   Genes: H463_RS0105530 or WP_002859122.1

76. anteisoheptadecanoyl-phosphatidylserine decarboxylase, EC 4.1.1.65
   H+ + Phosphatidylserine (14-methyl-hexadecanoyl, anteiso-C17) => CO2 + Phosphatidylethanolamine (14-methyl-hexadecanoyl, anteiso-C17)  (cytosol)
   Genes: WP_020247033.1 or WP_002859524.1 or H463_RS0104165

77. anteisoheptadecanoyl-glycerol-3-phosphate O-acyltransferase, EC 2.3.1.15
   fa12coa,Anteiso-C17:0 CoA Anteisoheptadecanoyl-CoA + Glycerol 3-phosphate => 1-anteisoheptadecanoyl-sn-glycerol 3-phosphate (14-methyl-hexadecanoyl, anteiso-C17) + CoA  (cytosol)
   Genes: WP_002860289.1 or (H463_RS0101720 and H463_RS0101580)

78. N-Acyl-L-amino-acid amidohydrolase
   N-Acyl-L-amino acid + H2O <=> R total + H+ + L-2-Amino acid  (cytosol)
   Genes: WP_002888292.1

79. 6-carboxyhexanoate-CoA ligase, EC 6.2.1.14
   ATP + CoA + Pimelate => AMP + Pimeloyl-CoA + Diphosphate  (cytosol)

80. diacylglycerol kinase (n-C12:0), EC 2.7.1.107
   1,2-Diacyl-sn-glycerol (didodecanoyl, n-C12:0) + ATP => ADP + H+ + 1,2-didodecanoyl-sn-glycerol 3-phosphate  (cytosol)
   Genes: H463_RS0101250 or WP_020246850.1

81. CDP-diacylglycerol synthetase (n-C12:0), EC 2.7.7.41
   CTP + H+ + 1,2-didodecanoyl-sn-glycerol 3-phosphate => CDP-1,2-didodecanoylglycerol + Diphosphate  (cytosol)
   Genes: WP_002888102.1 or H463_RS0106635

82. Phosphatidylglycerol synthase (n-C12:0), EC 2.7.8.5
   CDP-1,2-didodecanoylglycerol + Glycerol 3-phosphate => CMP + H+ + Phosphatidylglycerophosphate (didodecanoyl, n-C12:0)  (cytosol)
   Genes: WP_002853053.1 or H463_RS0105295

83. phosphatidylglycerol phosphate phosphatase (n-C14:0), EC 3.1.3.27
   H2O + Phosphatidylglycerophosphate (didodecanoyl, n-C12:0) => Phosphatidylglycerol (didodecanoyl, n-C12:0) + phosphate  (cytosol)
   Genes: H463_RS0107745 or WP_002851418.1

84. Phosphatidylserine syntase (n-C12:0), EC 2.7.8.8
   CDP-1,2-didodecanoylglycerol + L-serine => CMP + H+ + phosphatidylserine (didodecanoyl, n-C12:0)  (cytosol)
   Genes: H463_RS0105530 or WP_002859122.1

85. Phosphatidylserine decarboxylase (n-C12:0), EC 4.1.1.65
   H+ + phosphatidylserine (didodecanoyl, n-C12:0) => CO2 + phosphatidylethanolamine (didodecanoyl, n-C12:0)  (cytosol)
   Genes: H463_RS0104165 or WP_002859524.1 or WP_020247033.1

86. diacylglycerol kinase (n-C14:0), EC 2.7.1.107
   1,2-Diacyl-sn-glycerol (ditetradecanoyl, n-C14:0) + ATP => ADP + H+ + 1,2-ditetradecanoyl-sn-glycerol 3-phosphate  (cytosol)
   Genes: H463_RS0101250 or WP_020246850.1

87. diacylglycerol kinase (n-C14:1), EC 2.7.1.107
   1,2-Diacyl-sn-glycerol (ditetradec-7-enoyl, n-C14:1) + ATP => ADP + H+ + 1,2-ditetradec-7-enoyl-sn-glycerol 3-phosphate  (cytosol)
   Genes: WP_020246850.1 or H463_RS0101250

88. CDP-diacylglycerol synthetase (n-C14:1), EC 2.7.7.41
   CTP + H+ + 1,2-ditetradec-7-enoyl-sn-glycerol 3-phosphate => CDP-1,2-ditetradec-7-enoylglycerol + Diphosphate  (cytosol)
   Genes: H463_RS0106635 or WP_002888102.1

89. Phosphatidylglycerol synthase (n-C14:1), EC 2.7.8.5
   CDP-1,2-ditetradec-7-enoylglycerol + Glycerol 3-phosphate => CMP + H+ + Phosphatidylglycerophosphate (ditetradec-7-enoyl, n-C14:1)  (cytosol)
   Genes: H463_RS0105295 or WP_002853053.1

90. phosphatidylglycerol phosphate phosphatase (n-C14:1), EC 3.1.3.27
   H2O + Phosphatidylglycerophosphate (ditetradec-7-enoyl, n-C14:1) => Phosphatidylglycerol (ditetradec-7-enoyl, n-C14:1) + phosphate  (cytosol)
   Genes: H463_RS0107745 or WP_002851418.1

91. Phosphatidylserine syntase (n-C14:1), EC 2.7.8.8
   CDP-1,2-ditetradec-7-enoylglycerol + L-serine => CMP + H+ + phosphatidylserine (ditetradec-7-enoyl, n-C14:1)  (cytosol)
   Genes: WP_002859122.1 or H463_RS0105530

92. Phosphatidylserine decarboxylase (n-C14:1), EC 4.1.1.65
   H+ + phosphatidylserine (ditetradec-7-enoyl, n-C14:1) => CO2 + phosphatidylethanolamine (ditetradec-7-enoyl, n-C14:1)  (cytosol)
   Genes: H463_RS0104165 or WP_002859524.1 or WP_020247033.1

93. diacylglycerol kinase (n-C16:0), EC 2.7.1.107
   1,2-Diacyl-sn-glycerol (dihexadecanoyl, n-C16:0) + ATP => ADP + H+ + 1,2-dihexadecanoyl-sn-glycerol 3-phosphate  (cytosol)
   Genes: WP_020246850.1 or H463_RS0101250

94. diacylglycerol kinase (n-C16:1), EC 2.7.1.107
   1,2-Diacyl-sn-glycerol (dihexadec-9-enoyl, n-C16:1) + ATP => ADP + H+ + 1,2-dihexadec-9-enoyl-sn-glycerol 3-phosphate  (cytosol)
   Genes: WP_020246850.1 or H463_RS0101250

95. CDP-diacylglycerol synthetase (n-C16:1), EC 2.7.7.41
   CTP + H+ + 1,2-dihexadec-9-enoyl-sn-glycerol 3-phosphate => CDP-1,2-dihexadec-9-enoylglycerol + Diphosphate  (cytosol)
   Genes: H463_RS0106635 or WP_002888102.1

96. Phosphatidylglycerol synthase (n-C16:1), EC 2.7.8.5
   CDP-1,2-dihexadec-9-enoylglycerol + Glycerol 3-phosphate => CMP + H+ + Phosphatidylglycerophosphate (dihexadec-9-enoyl, n-C16:1)  (cytosol)
   Genes: WP_002853053.1 or H463_RS0105295

97. phosphatidylglycerol phosphate phosphatase (n-C16:1), EC 3.1.3.27
   H2O + Phosphatidylglycerophosphate (dihexadec-9-enoyl, n-C16:1) => Phosphatidylglycerol (dihexadec-9-enoyl, n-C16:1) + phosphate  (cytosol)
   Genes: H463_RS0107745 or WP_002851418.1

98. Phosphatidylserine syntase (n-C16:1), EC 2.7.8.8
   CDP-1,2-dihexadec-9-enoylglycerol + L-serine => CMP + H+ + phosphatidylserine (dihexadec-9-enoyl, n-C16:1)  (cytosol)
   Genes: WP_002859122.1 or H463_RS0105530

99. Phosphatidylserine decarboxylase (n-C16:1), EC 4.1.1.65
   H+ + phosphatidylserine (dihexadec-9-enoyl, n-C16:1) => CO2 + phosphatidylethanolamine (dihexadec-9enoyl, n-C16:1)  (cytosol)
   Genes: WP_020247033.1 or H463_RS0104165 or WP_002859524.1

100. diacylglycerol kinase (n-C18:0), EC 2.7.1.107
   1,2-Diacyl-sn-glycerol (dioctadecanoyl, n-C18:0) + ATP => ADP + H+ + 1,2-dioctadecanoyl-sn-glycerol 3-phosphate  (cytosol)
   Genes: WP_020246850.1 or H463_RS0101250

101. diacylglycerol kinase (n-C18:1), EC 2.7.1.107
   1,2-Diacyl-sn-glycerol (dioctadec-11-enoyl, n-C18:1) + ATP => ADP + H+ + 1,2-dioctadec-11-enoyl-sn-glycerol 3-phosphate  (cytosol)
   Genes: WP_020246850.1 or H463_RS0101250

102. CDP-diacylglycerol synthetase (n-C18:1), EC 2.7.7.41
   CTP + H+ + 1,2-dioctadec-11-enoyl-sn-glycerol 3-phosphate => CDP-1,2-dioctadec-11-enoylglycerol + Diphosphate  (cytosol)
   Genes: WP_002888102.1 or H463_RS0106635

103. Phosphatidylglycerol synthase (n-C18:1), EC 2.7.8.5
   CDP-1,2-dioctadec-11-enoylglycerol + Glycerol 3-phosphate => CMP + H+ + Phosphatidylglycerophosphate (dioctadec-11-enoyl, n-C18:1)  (cytosol)
   Genes: WP_002853053.1 or H463_RS0105295

104. phosphatidylglycerol phosphate phosphatase (n-C18:1), EC 3.1.3.27
   H2O + Phosphatidylglycerophosphate (dioctadec-11-enoyl, n-C18:1) => Phosphatidylglycerol (dioctadec-11-enoyl, n-C18:1) + phosphate  (cytosol)
   Genes: WP_002851418.1 or H463_RS0107745

105. Phosphatidylserine syntase (n-C18:1), EC 2.7.8.8
   CDP-1,2-dioctadec-11-enoylglycerol + L-serine => CMP + H+ + phosphatidylserine (dioctadec-11-enoyl, n-C18:1)  (cytosol)
   Genes: WP_002859122.1 or H463_RS0105530

106. Phosphatidylserine decarboxylase (n-C18:1), EC 4.1.1.65
   H+ + phosphatidylserine (dioctadec-11-enoyl, n-C18:1) => CO2 + phosphatidylethanolamine (dioctadec-11-enoyl, n-C18:1)  (cytosol)
   Genes: H463_RS0104165 or WP_002859524.1 or WP_020247033.1

107. Ethanolamine-Phosphate Cytidylyltransferase, EC 2.7.7.14
   (2-Aminoethyl)phosphonate + CTP + H+ => CMP-2-aminoethylphosphonate + Diphosphate  (cytosol)
   Genes: H463_RS0106895

108. Glycerophosphodiester Phosphodiesterase (Glycerophosphocholine), EC 3.1.4.2, 3.1.4.46
   sn-Glycero-3-phosphocholine + H2O => Choline + Glycerol 3-phosphate + H+  (cytosol)
   Genes: WP_020246945.1

109. Choline dehydrogenase (NADP)
   Choline + NADP+ <=> betaine aldehyde + H+ + NADPH  (cytosol)
   Genes: H463_RS0107490 or WP_020247088.1

110. glycerol-3-phosphate acyltransferase (C12:0), EC 2.3.1.15
   Dodecanoyl-ACP (n-C12:0ACP) + Glycerol 3-phosphate => 1-acyl-sn-glycerol 3-phosphate(2-) + acyl carrier protein  (cytosol)
   Genes: WP_002860289.1 or (H463_RS0101720 and H463_RS0101580)

111. 1-tetradecanoyl-sn-glycerol 3-phosphate O-acyltransferase (n-C12:0), EC 2.3.1.51
   1-acyl-sn-glycerol 3-phosphate(2-) + Dodecanoyl-ACP (n-C12:0ACP) => acyl carrier protein + 1,2-didodecanoyl-sn-glycerol 3-phosphate  (cytosol)
   Genes: WP_002867672.1 or H463_RS0102550

112. glycerol-3-phosphate acyltransferase (C14:0), EC 2.3.1.15
   Glycerol 3-phosphate + Myristoyl-ACP (n-C14:0ACP) => 1-tetradecanoyl-sn-glycerol 3-phosphate + acyl carrier protein  (cytosol)
   Genes: WP_002860289.1 or (H463_RS0101580 and H463_RS0101720)

113. 1-tetradecanoyl-sn-glycerol 3-phosphate O-acyltransferase (n-C14:0), EC 2.3.1.51
   1-tetradecanoyl-sn-glycerol 3-phosphate + Myristoyl-ACP (n-C14:0ACP) => acyl carrier protein + 1,2-ditetradecanoyl-sn-glycerol 3-phosphate  (cytosol)
   Genes: WP_002867672.1 or H463_RS0102550

114. glycerol-3-phosphate acyltransferase (C14:1), EC 2.3.1.15
   Glycerol 3-phosphate + cis-tetradec-7-enoyl-[acyl-carrier protein] (n-C14:1) => 1-tetradec-7-enoyl-sn-glycerol 3-phosphate + acyl carrier protein  (cytosol)
   Genes: WP_002860289.1 or (H463_RS0101720 and H463_RS0101580)

115. 1-tetradec-7-enoyl-sn-glycerol 3-phosphate O-acyltransferase (n-C14:1), EC 2.3.1.51
   1-tetradec-7-enoyl-sn-glycerol 3-phosphate + cis-tetradec-7-enoyl-[acyl-carrier protein] (n-C14:1) => acyl carrier protein + 1,2-ditetradec-7-enoyl-sn-glycerol 3-phosphate  (cytosol)
   Genes: WP_002867672.1 or H463_RS0102550

116. glycerol-3-phosphate acyltransferase (C16:0), EC 2.3.1.15
   Glycerol 3-phosphate + Palmitoyl-ACP (n-C16:0ACP) => 1-hexadecanoyl-sn-glycerol 3-phosphate + acyl carrier protein  (cytosol)
   Genes: WP_002860289.1 or (H463_RS0101580 and H463_RS0101720)

117. 1-hexadecanoyl-sn-glycerol 3-phosphate O-acyltransferase (n-C16:0), EC 2.3.1.51
   1-hexadecanoyl-sn-glycerol 3-phosphate + Palmitoyl-ACP (n-C16:0ACP) => acyl carrier protein + 1,2-dihexadecanoyl-sn-glycerol 3-phosphate  (cytosol)
   Genes: H463_RS0102550 or WP_002867672.1

118. glycerol-3-phosphate acyltransferase (C16:1), EC 2.3.1.15
   Glycerol 3-phosphate + cis-hexadec-9-enoyl-[acyl-carrier protein] (n-C16:1) => 1-hexadec-9-enoyl-sn-glycerol 3-phosphate + acyl carrier protein  (cytosol)
   Genes: WP_002860289.1 or (H463_RS0101580 and H463_RS0101720)

119. 1-hexadec-7-enoyl-sn-glycerol 3-phosphate O-acyltransferase (n-C16:1), EC 2.3.1.51
   1-hexadec-9-enoyl-sn-glycerol 3-phosphate + cis-hexadec-9-enoyl-[acyl-carrier protein] (n-C16:1) => acyl carrier protein + 1,2-dihexadec-9-enoyl-sn-glycerol 3-phosphate  (cytosol)
   Genes: WP_002867672.1 or H463_RS0102550

120. glycerol-3-phosphate acyltransferase (C18:0), EC 2.3.1.15
   Glycerol 3-phosphate + Octadecanoyl-ACP (n-C18:0ACP) => 1-octadecanoyl-sn-glycerol 3-phosphate + acyl carrier protein  (cytosol)
   Genes: WP_002860289.1 or (H463_RS0101580 and H463_RS0101720)

121. 1-octadecanoyl-sn-glycerol 3-phosphate O-acyltransferase (n-C18:0), EC 2.3.1.51
   1-octadecanoyl-sn-glycerol 3-phosphate + Octadecanoyl-ACP (n-C18:0ACP) => acyl carrier protein + 1,2-dioctadecanoyl-sn-glycerol 3-phosphate  (cytosol)
   Genes: WP_002867672.1 or H463_RS0102550

122. glycerol-3-phosphate acyltransferase (C18:1), EC 2.3.1.15
   Glycerol 3-phosphate + cis-octadec-11-enoyl-[acyl-carrier protein] (n-C18:1) => 1-octadec-11-enoyl-sn-glycerol 3-phosphate + acyl carrier protein  (cytosol)
   Genes: WP_002860289.1 or (H463_RS0101720 and H463_RS0101580)

123. 1-octadec-7-enoyl-sn-glycerol 3-phosphate O-acyltransferase (n-C18:1), EC 2.3.1.51
   1-octadec-11-enoyl-sn-glycerol 3-phosphate + cis-octadec-11-enoyl-[acyl-carrier protein] (n-C18:1) => acyl carrier protein + 1,2-dioctadec-11-enoyl-sn-glycerol 3-phosphate  (cytosol)
   Genes: H463_RS0102550 or WP_002867672.1

124. Glycerol-3-Phosphate Dehydrogenase (NAD), EC 1.1.1.94
   Glycerol 3-phosphate + NAD+ <=> Dihydroxyacetone phosphate + H+ + NADH  (cytosol)
   Genes: H463_RS0105890 or H463_RS0105890

125. Acyl-CoA:glycerone-phosphate O-acyltransferase
   Acyl coenzyme A + Dihydroxyacetone phosphate <=> 1-acylglycerone 3-phosphate(2-) + CoA + H+  (cytosol)
   Genes: WP_002783526.1 or H463_RS0108360

126. glycerol-3-phosphate dehydrogenase (NADP), EC 1.1.1.94
   Glycerol 3-phosphate + NADP+ => Dihydroxyacetone phosphate + H+ + NADPH  (cytosol)
   Genes: H463_RS0105890 or H463_RS0105890

127. Glycerophosphodiester phosphodiesterase (Glycerophosphoethanolamine), EC 3.1.4.46
   sn-Glycero-3-phosphoethanolamine + H2O => Ethanolamine + Glycerol 3-phosphate + H+  (cytosol)
   Genes: WP_020246945.1

128. Glycerophosphodiester phosphodiesterase (Glycerophosphoglycerol), EC 3.1.4.46
   Glycerophosphoglycerol + H2O => Glycerol 3-phosphate + Glycerol + H+  (cytosol)
   Genes: WP_020246945.1

129. Phosphatidylcholine:Sterol O-Acyltransferase, EC 2.3.1.43
   cholesterol + Phosphatidylcholine => lysophosphatidylcholine + cholesterol ester  (cytosol)
   Genes: H463_RS0101465 or WP_002894788.1

130. Lysolecithin 2,3-acylmutase
   2-Acyl-Sn-Glycero-3-Phosphocholine <=> lysophosphatidylcholine  (cytosol)
   Genes: H463_RS0106910 or H463_RS0101735 or WP_002888125.1

131. anteisoheptadecanoyl-Diacylglycerol kinase, EC 2.7.1.107
   1,2-Dianteisoheptadecanoyl-sn-glycerol + ATP => ADP + H+ + 1,2-dianteisoheptadecanoyl-sn-glycerol 3-phosphate (14-methyl-hexadecanoyl, anteiso-C17)  (cytosol)
   Genes: WP_020246850.1 or H463_RS0101250

132. anteisopentadecanoyl-Diacylglycerol kinase, EC 2.7.1.107
   1,2-Dianteisopentadecanoyl-sn-glycerol + ATP => ADP + H+ + 1,2-dianteisopentadecanoyl-sn-glycerol 3-phosphate (12-methyl-tetradecanoyl, anteiso-C15)  (cytosol)
   Genes: H463_RS0101250 or WP_020246850.1

133. isoheptadecanoyl-Diacylglycerol kinase, EC 2.7.1.107
   1,2-Diisoheptadecanoyl-sn-glycerol + ATP => ADP + H+ + 1,2-diisoheptadecanoyl-sn-glycerol 3-phosphate (15-methyl-hexadecanoyl, iso-C17)  (cytosol)
   Genes: WP_020246850.1 or H463_RS0101250

134. isohexadecanoyl-Diacylglycerol kinase, EC 2.7.1.107
   1,2-Diisohexadecanoyl-sn-glycerol + ATP => ADP + H+ + 1,2-diisohexadecanoyl-sn-glycerol 3-phosphate (14-methyl-pentadecanoyl, iso-C16)  (cytosol)
   Genes: H463_RS0101250 or WP_020246850.1

135. isopentadecanoyl-Diacylglycerol kinase, EC 2.7.1.107
   1,2-Diisopentadecanoyl-sn-glycerol + ATP => ADP + H+ + 1,2-diisopentadecanoyl-sn-glycerol 3-phosphate (13-methyl-tetradecanoyl, iso-C15)  (cytosol)
   Genes: H463_RS0101250 or WP_020246850.1

136. isotetradecanoyl-Diacylglycerol kinase, EC 2.7.1.107
   1,2-Diisotetradecanoyl-sn-glycerol + ATP => ADP + H+ + 1,2-diisotetradecanoyl-sn-glycerol 3-phosphate (12-methyl-tridecanoyl, iso-C14)  (cytosol)
   Genes: H463_RS0101250 or WP_020246850.1

137. CTP:N-methylethanolamine-phosphate cytidylyltransferase
   N-methylethanolaminium phosphate(1-) + CTP + H+ <=> CDP-N-methylethanolamine + Diphosphate  (cytosol)
   Genes: H463_RS0107730

138. Phosphoethanolamine Cytidyltransferase, EC 2.7.7.14
   CTP + O-phosphonatoethanaminium(1-) + H+ => CDP-ethanolamine(1-) + Diphosphate  (cytosol)
   Genes: H463_RS0106895

139. Alkyl Acylglycerol Phosphoethanolamine Transferase
   1-alkyl 2-acylglycerol + CDP-ethanolamine(1-) + H+ => 1-alkyl 2-acylglycerol 3-phosphoethanolamine + CMP + H2O  (cytosol)
   Genes: WP_002859004.1 or H463_RS0102120

Genes: WP_004308234.1, H463_RS0100570, WP_002867672.1, H463_RS0102550, WP_002859004.1, H463_RS0102120, WP_002888292.1, H463_RS0107490, WP_020247088.1, H463_RS0101250, WP_020246850.1, WP_002888102.1, H463_RS0106635, H463_RS0106895, WP_002860289.1, H463_RS0101720, H463_RS0101580, H463_RS0105890, WP_020246945.1, WP_002783526.1, H463_RS0108360, H463_RS0101465, WP_002894788.1, H463_RS0106910, H463_RS0101735, WP_002888125.1, H463_RS0107730, H463_RS0107745, WP_002851418.1, WP_002853053.1, H463_RS0105295, H463_RS0104165, WP_002859524.1, WP_020247033.1, H463_RS0105530, WP_002859122.1